AGORA2 Lactobacillus rhamnosus LRHMDP3: Glutamate metabolism
Organism: Lactobacillus rhamnosus LRHMDP3
7 reactions and 8 genes.
Reactions are grouped by the subsystem they have in other AGORA2 strains.

- D-Glutamate <=> L-glutamate in the cytoplasm. glutamate racemase (EC 5.1.1.3), encoded by 1203259.4.2454.peg.
- ATP + L-glutamate + H+ <=> ADP + L-Glutamyl 1-phosphate in the cytoplasm. ATP:L-glutamate 1-phosphotransferase, encoded by LRHMDP3_RS06780 or EL173_RS05090.
- ATP + L-glutamate + Ammonium => ADP + L-glutamine + H+ + phosphate in the cytoplasm. Glutamine Synthetase (EC 6.3.1.2), encoded by 1203259.4.108_18.peg.
- 2 L-glutamate + NADP+ <=> 2-Oxoglutarate + L-glutamine + H+ + NADPH in the cytoplasm. L-Glutamate:NADP+ oxidoreductase (transaminating) (EC 1.4.1.13), encoded by LRHMDP3_RS04770 and LRHMDP3_RS04775.
- L-glutamate + H2O + NADP+ <=> 2-Oxoglutarate + H+ + NADPH + Ammonium in the cytoplasm. glutamate dehydrogenase (NADP) (EC 1.4.1.4), encoded by 1203259.4.978_8.peg.
- 2-Oxoglutarate + L-glutamine + H+ + NADH => 2 L-glutamate + NAD+ in the cytoplasm. glutamate synthase (NADH2) (EC 1.4.1.13), encoded by 1203259.4.1884_1.peg.
- L-glutamate + H+ => 4-Aminobutanoate + CO2 in the cytoplasm. Glutamate Decarboxylase (EC 4.1.1.15), no gene assigned.

Genes: LRHMDP3_RS06780, EL173_RS05090, 1203259.4.108_18.peg, 1203259.4.978_8.peg, LRHMDP3_RS04770, LRHMDP3_RS04775, 1203259.4.2454.peg, 1203259.4.1884_1.peg